SRR9205838.asm1 (Gibbons-Lab/2021_microbiome_course_data): Transport of unknown mechanism
Organism: an organism or community that the file does not name
6 reactions.
The model file names no subsystems; reactions are grouped by the subsystem or pathway that their identifiers have in BiGG, VMH, KEGG or MetaCyc, so a group may be only a fragment of its pathway.

1. Acetamide transport, extracellular (ADtr)
   Acetamide [extracellular space] → Acetamide [cytosol]

2. Release of biotin across the basolatral membrane (BTNTe)
   Biotin [cytosol] ⇌ Biotin [extracellular space]

3. DH23t
   2,3-Dihydroxybenzoate [cytosol] + H+ [cytosol] → 2,3-dihydroxybenzoate [extracellular space]

4. HAMt
   Hydroxylamine [extracellular space] → Hydroxylamine [cytosol]

5. IBTOLt
   Isobutanol [cytosol] → Isobutanol [extracellular space]

6. TMAMt
   Trimethylamine [extracellular space] ⇌ Trimethylamine [cytosol]